filtered-Reactions.tbl (DriesClose/Validation-PaRMMoSaHN): autoinducer AI-2 biosynthesis I
Organism: an organism or community that the file does not name
6 reactions and 2 genes.

reaction | equation | compartment | EC | gene rule | PMID
S-Adenosyl-L-homocysteine homocysteinylribohydrolase | H2O + S-Adenosyl-homocysteine ⇌ Adenine + S-Ribosylhomocysteine | cytosol | 3.2.2.9 | KDHFCO_10710 | -
Methylthioadenosine methylthioribohydrolase | H2O + 5-Methylthioadenosine ⇌ Adenine + 5-Methylthio-D-ribose | cytosol | 3.2.2.9, 3.2.2.16 | KDHFCO_10710 | -
5'-deoxyadenosine nuclosidase | H2O + 5'-Deoxyadenosine ⇌ Adenine + 5'-deoxyribose | cytosol | 3.2.2.9 | KDHFCO_10710 | -
5'-deoxyadenosine nuclosidase | H2O + 5'-Deoxyadenosine ⇌ Adenine + 5-Deoxy-D-ribose | cytosol | 3.2.2.9 | KDHFCO_10710 | -
S-(5-deoxy-D-ribos-5-yl)-L-homocysteine homocysteine-lyase | H2O + S-Ribosylhomocysteine ⇌ D-Ribose + Homocysteine | cytosol | 4.4.1.21, 3.13.1.2 | KDHFCO_01445 | -
S-ribosylhomocysteine lyase | S-Ribosylhomocysteine ⇌ Homocysteine + 4-5-dihydroxy-2-3-pentanedione | cytosol | 4.4.1.21, 3.13.1.2 | KDHFCO_01445 | -